# Cardiolipin Biosynthesis CL(a-13:0/i-19:0/i-20:0/i-13:0) (SMP0047771, PW048677)

Organism: Homo sapiens
Category: Disease

## Reactions and transport
1. NADH + Dihydroxyacetone phosphate + Hydrogen Ion => NAD + Glycerol 3-phosphate; catalysed by Glycerol-3-phosphate dehydrogenase [NAD(+)], cytoplasmic (GPD1)
2. Anteisotridecanoyl-CoA + Glycerol 3-phosphate => Coenzyme A + LPA(a-13:0/0:0); catalysed by Glycerol-3-phosphate acyltransferase 1, mitochondrial (GPAM)
3. LPA(a-13:0/0:0) + Isononadecanoyl-CoA => Coenzyme A + PA(a-13:0/i-19:0); catalysed by 1-acyl-sn-glycerol-3-phosphate acyltransferase epsilon (AGPAT5)
4. Cytidine triphosphate + PA(a-13:0/i-19:0) => CDP-DG(a-13:0/i-19:0) + Pyrophosphate; catalysed by Phosphatidate cytidylyltransferase 2 (CDS2); EC 2.7.7.41
5. CDP-DG(a-13:0/i-19:0) + Glycerol 3-phosphate => Cytidine monophosphate + PGP(a-13:0/i-19:0); catalysed by CDP-diacylglycerol--glycerol-3-phosphate 3-phosphatidyltransferase, mitochondrial (PGS1); EC 2.7.8.5
6. Water + PGP(a-13:0/i-19:0) => PG(a-13:0/i-19:0) + Phosphate; catalysed by Phosphatidylglycerophosphatase and protein-tyrosine phosphatase 1 (PTPMT1)
7. PG(a-13:0/i-19:0) + CDP-DG(i-20:0/i-13:0) => Cytidine monophosphate + CL(a-13:0/i-19:0/i-20:0/i-13:0); catalysed by Cardiolipin synthase (CRLS1)

## Linked pathways
Glycolysis via Dihydroxyacetone phosphate

## Proteins
Phosphatidate cytidylyltransferase 2 (CDS2, O95674); Cardiolipin synthase (CRLS1, Q9UJA2); CDP-diacylglycerol--glycerol-3-phosphate 3-phosphatidyltransferase, mitochondrial (PGS1, Q32NB8); Glycerol-3-phosphate acyltransferase 1, mitochondrial (GPAM, Q9HCL2); Glycerol-3-phosphate dehydrogenase [NAD(+)], cytoplasmic (GPD1, P21695); Phosphatidylglycerophosphatase and protein-tyrosine phosphatase 1 (PTPMT1, Q8WUK0); 1-acyl-sn-glycerol-3-phosphate acyltransferase epsilon (AGPAT5, Q9NUQ2)

## Metabolites
Anteisotridecanoyl-CoA; CDP-DG(a-13:0/i-19:0); CDP-DG(i-20:0/i-13:0); CL(a-13:0/i-19:0/i-20:0/i-13:0); Coenzyme A; Cytidine monophosphate; Cytidine triphosphate; Dihydroxyacetone phosphate; Glycerol 3-phosphate; Hydrogen Ion; Isononadecanoyl-CoA; LPA(a-13:0/0:0); NAD; NADH; PA(a-13:0/i-19:0); PG(a-13:0/i-19:0); PGP(a-13:0/i-19:0); Phosphate; Pyrophosphate; Water

## Summary
Cardiolipin (CL) is an important component of the inner mitochondrial membrane where it constitutes about 20% of the total lipid composition. It is essential for the optimal function of numerous enzymes that are involved in mitochondrial energy metabolism. (Wikipedia) Cardiolipin biosynthesis occurs mainly in the mitochondria, but there also exists an alternative synthesis route for CDP-diacylglycerol that takes place in the endoplasmic reticulum. This second route may supplement this pathway. All membrane-localized enzymes are coloured dark green in the image. First, dihydroxyacetone phosphate (or glycerone phosphate) from glycolysis is used by the cytosolic enzyme glycerol-3-phosphate dehydrogenase [NAD(+)] to synthesize sn-glycerol 3-phosphate. Second, the mitochondrial outer membrane enzyme glycerol-3-phosphate acyltransferase esterifies an acyl-group to the sn-1 position of sn-glycerol 3-phosphate to form 1-acyl-sn-glycerol 3-phosphate (lysophosphatidic acid or LPA). Third, the enzyme 1-acyl-sn-glycerol-3-phosphate acyltransferase converts LPA into phosphatidic acid (PA or 1,2-diacyl-sn-glycerol 3-phosphate) by esterifying an acyl-group to the sn-2 position of the glycerol backbone. PA is then transferred to the inner mitochondrial membrane to continue cardiolipin synthesis. Fourth, magnesium-dependent phosphatidate cytidylyltransferase catalyzes the conversion of PA into CDP-diacylglycerol. Fifth, CDP-diacylglycerol--glycerol-3-phosphate 3-phosphatidyltransferase synthesizes phosphatidylglycerophosphate (PGP). Sixth, phosphatidylglycerophosphatase and protein-tyrosine phosphatase dephosphorylates PGP to form phosphatidylglycerol (PG). Last, cardiolipin synthase catalyzes the synthesis of cardiolipin by transferring a phosphatidyl group from a second CDP-diacylglycerol to PG. It requires a divalent metal cation cofactor. Newly synthesized cardiolipins undergo remodeling, a process carried out by the enzyme tafazzin. A mutated tafazzin gene disrupts this post-synthetic remodeling and causes Barth syndrome (BTHS), an X-linked human disease (PMID: 16973164). BTHS patients seem to lack acyl specificity and consequently, many potential cardiolipin species can exist (PMID: 16226238).

## References
PMID 16678169, PMID 21173190, PMID 22409430, PMID 18238778, PMID 16460752, PMID 24549054, PMID 7772607, PMID 14702039, PMID 17974005